Pentose Phosphate Pathway in Homo sapiens
Subsystem of Human_S_4_DEF (opencobra/cobratoolbox), a genome-scale metabolic model of Homo sapiens. It holds 18 reactions.

- ATP + Deoxyribose => 2-Deoxy-D-ribose 5-phosphate + ADP + H+ in the cytosol. Deoxyribokinase (EC 2.7.1.15), no gene assigned.
- 2-Deoxy-D-ribose 5-phosphate => Acetaldehyde + Glyceraldehyde 3-phosphate in the cytosol. Deoxyribose-phosphate aldolase (EC 4.1.2.4), no gene assigned.
- Glyceraldehyde 3-phosphate + Sedoheptulose 7-phosphate <=> D-Erythrose 4-phosphate + D-Fructose 6-phosphate in the cytosol. Transaldolase (EC 2.2.1.2), no gene assigned.
- D-Erythrose 4-phosphate + xu5p-D(c) <=> D-Fructose 6-phosphate + Glyceraldehyde 3-phosphate in the cytosol. Transketolase (EC 2.2.1.1), no gene assigned.
- Alpha-D-Ribose 5-phosphate + xu5p-D(c) <=> Glyceraldehyde 3-phosphate + Sedoheptulose 7-phosphate in the cytosol. Transketolase (EC 2.2.1.1), no gene assigned.
- D-Glucose 6-phosphate + NAD+ => 6-phospho-D-glucono-1,5-lactone + H+ + NADH in the endoplasmic reticulum. Glucose-6-phosphate dehydrogenase, endoplasmic reticulum (EC 1.1.1.363, 1.1.1.388), no gene assigned.
- D-Glucose 6-phosphate + NAD+ <=> 6-phospho-D-glucono-1,5-lactone + H+ + NADH in the endoplasmic reticulum. G6PDH1rer, no gene assigned.
- D-Glucose 6-phosphate + NADP+ <=> 6-phospho-D-glucono-1,5-lactone + H+ + NADPH in the endoplasmic reticulum. G6PDH2rer, no gene assigned.
- 6-phospho-D-glucono-1,5-lactone + H2O => 6-Phospho-D-gluconate + H+ in the endoplasmic reticulum. 6-phosphogluconolactonase, endoplasmic reticulum (EC 3.1.1.31), no gene assigned.
- 6-Phospho-D-gluconate + NADP+ => CO2 + NADPH + ru5p-D(r) in the endoplasmic reticulum. Phosphogluconate dehydrogenase, endoplasmic reticulum (EC 1.1.1.351, 1.1.1.44), no gene assigned.
- D-Glucose 6-phosphate + NADP+ <=> 6-phospho-D-glucono-1,5-lactone + H+ + NADPH in the cytosol. Glucose 6-phosphate dehydrogenase (EC 1.1.1.363, 1.1.1.49), no gene assigned.
- 6-phospho-D-glucono-1,5-lactone + H2O => 6-Phospho-D-gluconate + H+ in the cytosol. 6-phosphogluconolactonase (EC 3.1.1.31), no gene assigned.
- 6-Phospho-D-gluconate + NADP+ => CO2 + NADPH + ru5p-D(c) in the cytosol. Phosphogluconate dehydrogenase (EC 1.1.1.351, 1.1.1.44), no gene assigned.
- ru5p-D(c) <=> xu5p-D(c) in the cytosol. Ribulose 5-phosphate 3-epimerase (EC 5.1.3.1), no gene assigned.
- Alpha-D-Ribose 5-phosphate <=> ru5p-D(c) in the cytosol. Ribose-5-phosphate isomerase (EC 5.3.1.6), no gene assigned.
- Alpha-D-Ribose 1-phosphate <=> Alpha-D-Ribose 5-phosphate in the cytosol. Phosphopentomutase (EC 5.4.2, 5.4.2.2, 5.4.2.7), no gene assigned.
- ATP + Alpha-D-Ribose 5-phosphate <=> AMP + H+ + 5-Phospho-alpha-D-ribose 1-diphosphate in the cytosol. Phosphoribosylpyrophosphate synthetase (EC 2.7.6.1), no gene assigned.
- ATP + rib-D(c) => ADP + H+ + Alpha-D-Ribose 5-phosphate in the cytosol. Ribokinase (EC 2.7.1.15), no gene assigned.